SRR9205533.asm1 (Gibbons-Lab/2021_microbiome_course_data): Butanoate metabolism
Organism: an organism or community that the file does not name
17 reactions and 12 genes.
The model file names no subsystems; reactions are grouped by the subsystem or pathway that their identifiers have in BiGG, VMH, KEGG or MetaCyc, so a group may be only a fragment of its pathway.

- Acetaldehyde + Acetyl-CoA + H+ + NADH ⇌ S-acetoin + CoA + NAD+ in the cytosol. AAAN, encoded by k141_11_46.
- Butanol + NADP+ → Butanal + H+ + NADPH in the cytosol. Alcohol dehydrogenase (butanol) NADP depnedent (EC 1.1.1.-, 1.1.1.1, 1.1.1.188, 1.1.1.2, 1.1.1.21), encoded by k141_54_256.
- Butanal + H+ + NADH ⇌ 1-Butanol + NAD+ in the cytosol. Butanol synthase (EC 1.1.1.-), encoded by k141_40_117 or k141_4_139 or k141_54_256 or k141_8_25.
- Butanal + H+ + NADPH → 1-Butanol + NADP+ in the cytosol. Butanol synthase (NADPH) (EC 1.1.1.-, 1.1.1.1, 1.1.1.188, 1.1.1.2, 1.1.1.21), encoded by k141_4_139 or k141_54_256.
- (R)-3-Hydroxybutanoate + NAD+ ⇌ Acetoacetate + H+ + NADH in the cytosol. 3-HYDROXYBUTYRATE-DEHYDROGENASE-RXN (EC 1.1.1.30), encoded by k141_54_66 or k141_8_25.
- ATP + Butyrate (n-C4:0) ⇌ ADP + Butanoyl phosphate in the cytosol. Butyrate kinase (EC 2.7.2.7), encoded by k141_9_59.
- Butanoyl-CoA + Phosphate ⇌ Butanoyl phosphate + CoA in the cytosol. Phosphate butyryltransferase (EC 2.3.1.19), encoded by k141_9_60.
- CO2 + H2O ⇌ H+ + Bicarbonate in the cytosol. HCO3 equilibration reaction (EC 4.2.1.1), encoded by k141_63_62 (can also be spontaneous).
- 2 H+ + NADH + Succinic semialdehyde ⇌ 4-hydroxybutyrate + NAD+ in the cytosol. SSAH, no gene assigned.
- Acetyl-CoA + 4-hydroxybutyrate → 4-Hydroxybutanoyl-CoA + Acetate + H+ in the cytosol. A4HBCT, encoded by k141_47_4.
- 4-Hydroxybutanoyl-CoA → H2O + Vinylacetyl-CoA in the cytosol. 4-hydroxybutanoyl-CoA dehydratase, no gene assigned.
- Crotonoyl-CoA + H+ + NADPH → Butanoyl-CoA + NADP+ in the cytosol. T2ECR, encoded by k141_40_154.
- Butanoyl-CoA + H+ + NADPH → Butanal + CoA + NADP+ in the cytosol. BNOCA, encoded by k141_4_139 or k141_54_256.
- Butanoyl-CoA + H+ + NADH → Butanal + CoA + NAD+ in the cytosol. Butyryl-coA reductase (NADH) (EC 1.2.1.10, 1.2.1.57, 1.2.1.87), encoded by k141_4_139 or k141_54_256.
- Diacetyl + NADH + H+ → R Acetoin + NAD+ in the cytosol. ACTD_1, encoded by k141_56_57.
- R Acetoin + NADP+ → Diacetyl + H+ + NADPH in the cytosol. Acetoin dehydrogenase, no gene assigned.
- Diacetyl + NADH + H+ → S-acetoin + NAD+ in the cytosol. SAOR, encoded by k141_56_57.

Genes: k141_47_4, k141_11_46, k141_56_57, k141_54_256, k141_54_66, k141_8_25, k141_4_139, k141_40_117, k141_9_59, k141_63_62, k141_9_60, k141_40_154